Escherichia_albertii_Metacyc (JunGeng/Microbiota-D3): genome-scale metabolic model of Escherichia albertii (continued)
- 4-aminobenzoate biosynthesis: 2, 3
- L-cysteine biosynthesis I: 2, 3
- 5-nitroanthranilate degradation: 2, 2
- N-acetylneuraminate and N-acetylmannosamine degradation I: 2, 2
- acyl carrier protein metabolism: 2, 3
- methyl tert-butyl ether degradation: 2, 3
- acetyl-CoA fermentation to butanoate II: 2, 3
- pyruvate fermentation to acetone: 2, 3
- pyruvate fermentation to butanoate: 2, 3
- pyruvate fermentation to butanol I: 2, 3
- ketolysis: 2, 3
- ketogenesis: 2, 3
- acetoacetate degradation (to acetyl CoA): 2, 3
- methanogenesis from acetate: 2, 7
- pyruvate fermentation to acetate IV: 2, 7
- acetate and ATP formation from acetyl-CoA I: 2, 7
- L-threonine degradation IV: 2, 3
- lipoate biosynthesis and incorporation I: 2, 2
- lipoate biosynthesis and incorporation II: 2, 2
- 5-oxo-L-proline metabolism: 2, 4
- gamma-glutamyl cycle: 2, 7
- lipoprotein posttranslational modification: 2, 2
- di-trans,poly-cis-undecaprenyl phosphate biosynthesis: 2, 4
- mupirocin biosynthesis: 2, 2
- fatty acid biosynthesis initiation III: 2, 2
- superpathway of fatty acid biosynthesis initiation (E. coli): 2, 4
- fatty acid biosynthesis initiation II: 2, 4
- 4-hydroxyphenylacetate degradation: 2, 2
- (Kdo)2-lipid A biosynthesis I: 2, 2
- androstenedione degradation: 2, 2
- L-aspartate degradation II: 2, 2
- thiamine diphosphate biosynthesis I (E. coli): 2, 2
- cob(II)yrinate a,c-diamide biosynthesis II (late cobalt incorporation): 2, 1
- lipoate salvage I: 2, 1
- hydrogen production V: 2, 10
- formate to nitrite electron transfer: 2, 8
- L-phenylalanine degradation VI (Stickland reaction): 2, 4
- L-selenocysteine biosynthesis II (archaea and eukaryotes): 2, 2
- NAD salvage pathway IV (from nicotinamide riboside): 2, 1
- beta-alanine biosynthesis II: 2, 3
- L-carnitine degradation III: 2, 3
- N-end rule pathway I (prokaryotic): 2, 1
- oxidized GTP and dGTP detoxification: 2, 1
- formaldehyde oxidation II (glutathione-dependent): 2, 2
- nitrate reduction VIIIb (dissimilatory): 2, 4
- NADH to cytochrome bo oxidase electron transfer II: 2, 5
- NADH to cytochrome bd oxidase electron transfer II: 2, 5
- aerobic respiration II (cytochrome c) (yeast): 2, 5
- NAD/NADP-NADH/NADPH mitochondrial interconversion (yeast): 2, 2
- glycerol-3-phosphate to cytochrome bo oxidase electron transfer: 2, 5
- D-lactate to cytochrome bo oxidase electron transfer: 2, 5
- pyruvate to cytochrome bo oxidase electron transfer: 2, 5
- NADH to cytochrome bo oxidase electron transfer I: 2, 18
- succinate to cytochrome bo oxidase electron transfer: 2, 8
- glycerol-3-phosphate to hydrogen peroxide electron transport: 2, 4
- NADH to hydrogen peroxide electron transfer: 2, 14
- L-tyrosine degradation V (Stickland reaction): 2, 3
- aerobic respiration I (cytochrome c): 2, 18
- aerobic respiration III (alternative oxidase pathway): 2, 18
- NADH to cytochrome bd oxidase electron transfer I: 2, 18
- pyruvate fermentation to acetate V: 2, 6
- pyruvate to cytochrome bd oxidase electron transfer: 2, 5
- formate to trimethylamine N-oxide electron transfer: 2, 8
- formate to dimethyl sulfoxide electron transfer: 2, 10
- nitrate reduction III (dissimilatory): 2, 12
- hydrogen to trimethylamine N-oxide electron transfer: 2, 8
- NADH to trimethylamine N-oxide electron transfer: 2, 14
- hydrogen to dimethyl sulfoxide electron transfer: 2, 10
- hydrogen to fumarate electron transfer: 2, 11
- glycerol-3-phosphate to fumarate electron transfer: 2, 7
- NADH to fumarate electron transfer: 2, 17
- nitrate reduction IX (dissimilatory): 2, 8
- nitrate reduction VIII (dissimilatory): 2, 18
- NADH to dimethyl sulfoxide electron transfer: 2, 16
- succinate to cytochrome bd oxidase electron transfer: 2, 8
- dissimilatory sulfate reduction I (to hydrogen sufide)): 2, 4
- xanthine and xanthosine salvage: 2, 3
- UDP-N-acetyl-alpha-D-mannosaminouronate biosynthesis: 2, 2
- ethylene biosynthesis III (microbes): 2, 4
- L-proline biosynthesis II (from arginine): 2, 2
- hydroxymethylpyrimidine salvage: 2, 2
- 4-amino-2-methyl-5-diphosphomethylpyrimidine biosynthesis: 2, 2
- NAD phosphorylation and transhydrogenation: 2, 3
- L-cysteine biosynthesis IX (Trichomonas vaginalis): 2, 2
- thiamine salvage I: 2, 2
- lactose and galactose degradation I: 2, 5
- chitin biosynthesis: 2, 2
- cardiolipin biosynthesis II: 2, 4
- phosphatidylglycerol biosynthesis I (plastidic): 2, 4
- phosphatidylglycerol biosynthesis II (non-plastidic): 2, 4
- peptidoglycan biosynthesis I (meso-diaminopimelate containing): 2, 2
- 1,5-anhydrofructose degradation: 2, 2
- D-sorbitol biosynthesis I: 2, 3
- GDP-mannose biosynthesis: 2, 2
- C4 photosynthetic carbon assimilation cycle, NADP-ME type: 2, 2
- crotonyl-CoA/ethylmalonyl-CoA/hydroxybutyryl-CoA cycle (engineered): 2, 3
- formate assimilation into 5,10-methylenetetrahydrofolate: 2, 1
- mannitol biosynthesis: 2, 3
- bis(guanylyl molybdenum cofactor) biosynthesis: 2, 1
- autoinducer CAI-1 biosynthesis: 1, 1
- hydrogen sulfide biosynthesis II (mammalian): 1, 6
- L-lactaldehyde degradation (anaerobic): 1, 2
- L-rhamnose degradation III: 1, 1
- L-lactaldehyde degradation (aerobic): 1, 1
- D-glucosaminate degradation: 1, 1
- Kdo transfer to lipid IVA II: 1, 1
- salicylate biosynthesis I: 1, 2
- [2Fe-2S] iron-sulfur cluster biosynthesis: 1, 1
- L-methionine salvage from L-homocysteine: 1, 1
- theophylline degradation: 1, 3
- caffeine degradation III (bacteria, via demethylation): 1, 3
- heme a biosynthesis: 1, 1
- 6-hydroxymethyl-dihydropterin diphosphate biosynthesis V (Pyrococcus): 1, 1
- guanine and guanosine salvage II: 1, 2
- guanine and guanosine salvage III: 1, 1
- drosopterin and aurodrosopterin biosynthesis: 1, 1
- threo-tetrahydrobiopterin biosynthesis: 1, 1
- erythro-tetrahydrobiopterin biosynthesis II: 1, 1
- erythro-tetrahydrobiopterin biosynthesis I: 1, 1
- glutathionylspermidine biosynthesis: 1, 2
- glutathione-mediated detoxification II: 1, 1
- ipsdienol biosynthesis: 1, 1
- (3R)-linalool biosynthesis: 1, 1
- linalool biosynthesis I: 1, 1
- (3S)-linalool biosynthesis: 1, 1
- geranyl diphosphate biosynthesis: 1, 1
- L-ascorbate degradation IV: 1, 1
- L-ascorbate biosynthesis VI (engineered pathway): 1, 1
- folate polyglutamylation: 1, 1
- glycine betaine degradation II (mammalian): 1, 1
- glycine biosynthesis I: 1, 1
- glycerophosphodiester degradation: 1, 2
- glycolate and glyoxylate degradation III: 1, 3
- ethylene glycol degradation: 1, 1
- glycerol degradation I: 1, 1
- glycerol degradation II: 1, 2
- L-glutamate biosynthesis III: 1, 5
- L-glutamate degradation IX (via 4-aminobutanoate): 1, 2
- ergothioneine biosynthesis I (bacteria): 1, 1
- homoglutathione biosynthesis: 1, 1
- ammonia assimilation cycle I: 1, 1
- ammonia assimilation cycle II: 1, 1
- L-glutamine biosynthesis I: 1, 1
- nitrate reduction II (assimilatory): 1, 1
- L-glutamine degradation I: 1, 3
- beta-D-glucuronide and D-glucuronate degradation: 1, 1
- cytidylyl molybdenum cofactor biosynthesis: 1, 1
- chitin degradation I (archaea): 1, 2
- D-gluconate degradation: 1, 1
- L-idonate degradation: 1, 1
- sorbitol biosynthesis II: 1, 1
- trehalose degradation IV: 1, 3
- Escherichia coli serotype O9a O-antigen biosynthesis: 1, 1
- beta-D-galactosaminyl-(1rarr3)-N-acetyl-alpha-D-galactosamine biosynthesis: 1, 1
- Escherichia coli serotype O86 O-antigen biosynthesis: 1, 1
- 2-O-alpha-mannosyl-D-glycerate degradation: 1, 1
- gentisate degradation II: 1, 1
- salicylate degradation IV: 1, 1
- L-galactonate degradation: 1, 3
- pectin degradation II: 1, 1
- D-galactarate degradation II: 1, 1
- 4-aminobutanoate degradation III: 1, 2
- felinine and 3-methyl-3-sulfanylbutan-1-ol biosynthesis: 1, 2
- D-serine degradation: 1, 2
- L-tryptophan degradation II (via pyruvate): 1, 2
- L-cysteine degradation II: 1, 2
- L-serine degradation: 1, 2
- L-cysteine biosynthesis III (from L-homocysteine): 1, 2
- L-methionine degradation II: 1, 2
- hypoglycin biosynthesis: 1, 2
- lactate biosynthesis (archaea): 1, 1
- sucrose degradation I (sucrose phosphotransferase): 1, 1
- sucrose degradation VII (sucrose 3-dehydrogenase): 1, 1
- methyl phomopsenoate biosynthesis: 1, 1
- monoacylglycerol metabolism (yeast): 1, 1
- carbon tetrachloride degradation II: 1, 1
- bacterial bioluminescence: 1, 1
- GDP-D-glycero-alpha-D-manno-heptose biosynthesis: 1, 2
- detoxification of reactive carbonyls in chloroplasts: 1, 3
- pyruvate fermentation to acetate VIII: 1, 1
- pyrimidine ribonucleosides salvage III: 1, 2
- methanol oxidation to carbon dioxide: 1, 1
- tRNA-uridine 2-thiolation (thermophilic bacteria): 1, 1
- tRNA-uridine 2-thiolation (mammalian mitochondria): 1, 1
- tRNA-uridine 2-thiolation (cytoplasmic): 1, 1
- L-alanine biosynthesis III: 1, 1
- taurine degradation IV: 1, 1
- fatty acid beta-oxidation III (unsaturated, odd number): 1, 2
- phosphatidylcholine resynthesis via glycerophosphocholine: 1, 1
- guanylyl molybdenum cofactor biosynthesis: 1, 1
- DIBOA-glucoside biosynthesis: 1, 1
- demethylmenaquinol-8 biosynthesis I: 1, 1
- vancomycin resistance I: 1, 1
- pyruvate fermentation to acetoin III: 1, 1
- CMP-diacetamido-8-epilegionaminic acid biosynthesis: 1, 1
- superpathway of UDP-N-acetylglucosamine-derived O-antigen building blocks biosynthesis: 1, 1
- UDP-N-acetyl-beta-L-quinovosamine biosynthesis: 1, 1
- UDP-N-acetyl-beta-L-fucosamine biosynthesis: 1, 1
- gallate degradation II: 1, 1
- gallate degradation I: 1, 1
- alginate degradation: 1, 1
- D-arabinose degradation II: 1, 1
- xylitol degradation: 1, 1
- hydrogen sulfide biosynthesis I: 1, 1
- UTP and CTP dephosphorylation II: 1, 1
- adenosylcobinamide-GDP biosynthesis from cobyrinate a,c-diamide: 1, 1
- adenosylcobinamideGDP salvage from cobinamide II: 1, 1
- polybrominated dihydroxylated diphenyl ethers biosynthesis: 1, 1
- spongiadioxin C biosynthesis: 1, 1
- polybrominated phenols biosynthesis: 1, 1
- phenolphthiocerol biosynthesis: 1, 1
- p-HBAD biosynthesis: 1, 1
- 4-hydroxybenzoate biosynthesis II (bacteria): 1, 1
- bacilysin biosynthesis: 1, 2
- L-tyrosine biosynthesis II: 1, 2
- salinosporamide A biosynthesis: 1, 2
- L-tyrosine biosynthesis III: 1, 2
- L-phenylalanine biosynthesis II: 1, 2
- acetoin degradation: 1, 1
- guadinomine B biosynthesis: 1, 1
- phospholipid remodeling (phosphatidylethanolamine, yeast): 1, 1
- methanol oxidation to formaldehyde IV: 1, 2
- L-proline degradation: 1, 1
- ethylene biosynthesis II (microbes): 1, 1
- L-arginine degradation I (arginase pathway): 1, 1
- L-valine degradation II: 1, 1
- L-leucine degradation III: 1, 2
- L-isoleucine biosynthesis V: 1, 1
- L-isoleucine degradation II: 1, 1
- ethylene glycol biosynthesis (engineered): 1, 1
- lactose degradation III: 1, 2
- superpathway of L-aspartate and L-asparagine biosynthesis: 1, 2
- L-asparagine degradation I: 1, 2
- L-asparagine biosynthesis II: 1, 2
- parathion degradation: 1, 1
- putrescine biosynthesis II: 1, 2
- spermidine biosynthesis III: 1, 2
- arginine dependent acid resistance: 1, 2
- L-arginine degradation IV (arginine decarboxylase/agmatine deiminase pathway): 1, 2
- D-arabinose degradation III: 1, 1
- 4-hydroxy-2(1H)-quinolone biosynthesis: 1, 2
- acridone alkaloid biosynthesis: 1, 2
- adenosine nucleotides degradation III: 1, 2
- putrescine degradation IV: 1, 2
- putrescine degradation V: 1, 2
- acetaldehyde biosynthesis I: 1, 2
- pyruvate fermentation to ethanol II: 1, 2
- L-alanine degradation III: 1, 2
- L-alanine biosynthesis II: 1, 2
- plastoquinol-9 biosynthesis II: 1, 1
- ubiquinol-9 biosynthesis (prokaryotic): 1, 1
- menaquinol-8 biosynthesis: 1, 1
- fatty acid beta-oxidation (peroxisome, yeast): 1, 2
- N-acetylneuraminate and N-acetylmannosamine degradation II: 1, 1
- phosphate acquisition: 1, 1
- acyl carrier protein activation: 1, 2
- crotonate fermentation (to acetate and cyclohexane carboxylate): 1, 2
- 2-methylpropene degradation: 1, 2
- ethylmalonyl-CoA pathway: 1, 2
- glutaryl-CoA degradation: 1, 2
- pyruvate fermentation to butanol II (engineered): 1, 2
- isopropanol biosynthesis (engineered): 1, 2
- pyruvate fermentation to hexanol (engineered): 1, 2
- polyhydroxybutanoate biosynthesis: 1, 2
- pyruvate fermentation to (S)-acetoin: 1, 5
- pyruvate fermentation to (R)-acetoin I: 1, 5
- pyruvate fermentation to (R)-acetoin II: 1, 5
- glycine degradation (Stickland reaction): 1, 4
- ethanol degradation III: 1, 1
- cis-genanyl-CoA degradation: 1, 1
- acetate conversion to acetyl-CoA: 1, 1
- ethanol degradation IV: 1, 1
- triethylamine degradation: 1, 2
- 2-hydroxypenta-2,4-dienoate degradation: 1, 2
- 2-aminoethylphosphonate degradation I: 1, 2
- 8-amino-7-oxononanoate biosynthesis III: 1, 2
- glycocholate metabolism (bacteria): 1, 1
- lipoate biosynthesis and incorporation III (Bacillus): 1, 1
- 2-oxoisovalerate decarboxylation to isobutanoyl-CoA: 1, 1
- daidzin and daidzein degradation: 1, 1
- 5-hydroxymethylfurfural degradation: 1, 1
- S-methyl-5-thio-alpha-D-ribose 1-phosphate degradation I: 1, 2
- octaprenyl diphosphate biosynthesis: 1, 1
- uracil degradation III: 1, 1
- trehalose degradation VI (periplasmic): 1, 2
- NADH repair: 1, 1
- urate conversion to allantoin I: 1, 1
- urate conversion to allantoin III: 1, 1
- urate conversion to allantoin II: 1, 1
- stearate biosynthesis II (bacteria and plants): 1, 1
- stearate biosynthesis III (fungi): 1, 1
- palmitoleate biosynthesis II (plants and bacteria): 1, 1
- succinate fermentation to butanoate: 1, 1
- L-aspartate degradation I: 1, 1
- L-aspartate biosynthesis: 1, 1
- candicidin biosynthesis: 1, 2
- lipoate salvage II: 1, 1
- acetone degradation III (to propane-1,2-diol): 1, 2
- fatty acid biosynthesis (plant mitochondria): 1, 1
- betalamic acid biosynthesis: 1, 1
- nitrate reduction IV (dissimilatory): 1, 2
- glycine biosynthesis II: 1, 1
- mannosylglucosylglycerate biosynthesis I: 1, 3
- triacylglycerol degradation: 1, 1
- L-serine biosynthesis II: 1, 1
- m-cresol degradation: 1, 1
- 3-chlorobenzoate degradation III (via gentisate): 1, 1
- thioredoxin pathway: 1, 1
- gallate biosynthesis: 1, 1
- quinate degradation II: 1, 1
- quinate degradation I: 1, 1
- malonate decarboxylase activation: 1, 1
- NAD biosynthesis III (from nicotinamide): 1, 1
- juvenile hormone III biosynthesis I: 1, 1
- L-tryptophan degradation XI (mammalian, via kynurenine): 1, 1
- oleate biosynthesis IV (anaerobic): 1, 1
- rosmarinic acid biosynthesis II: 1, 2
- (R)-cysteate degradation: 1, 1
- sulfolactate degradation I: 1, 1
- glutathione degradation (DUG pathway - yeast): 1, 4
- propanoyl-CoA degradation II: 1, 1
- NAD salvage pathway III (to nicotinamide riboside): 1, 1
- glutathione-glutaredoxin redox reactions: 1, 1
- choline biosynthesis I: 1, 1
- limonene degradation III (to perillate): 1, 16
- 8-amino-7-oxononanoate biosynthesis II: 1, 1
- cis-zeatin biosynthesis: 1, 1
- cyclopropane fatty acid (CFA) biosynthesis: 1, 1
- Kdo transfer to lipid IVA III (Chlamydia): 1, 1
- L-tryptophan degradation XIII (Stickland reaction): 1, 1
- 3-methylbutanol biosynthesis (engineered): 1, 1
- phosphopantothenate biosynthesis III (archaebacteria): 1, 2
- L-lysine degradation II (L-pipecolate pathway): 1, 1
- L-lysine biosynthesis IV: 1, 1
- L-lysine degradation V: 1, 1
- L-lysine biosynthesis V: 1, 1
- L-lysine degradation XI (mammalian): 1, 1
- fructose degradation: 1, 1
- Fe(II) oxidation: 1, 14
- superpathway of glycolysis, pyruvate dehydrogenase, TCA, and glyoxylate bypass: 1, 2
- L-glutamine degradation II: 1, 4
- L-glutamate biosynthesis I: 1, 4
- pyoverdine I biosynthesis: 1, 1
- ATP biosynthesis: 1, 8
- adenosylcobalamin salvage from cobalamin: 1, 2
- cobalamin salvage (eukaryotic): 1, 2
- 2-methyladeninyl adenosylcobamide biosynthesis from adenosylcobinamide-GDP: 1, 1
- adeninyl adenosylcobamide biosynthesis from adenosylcobinamide-GDP: 1, 1
- tabtoxinine-beta-lactam biosynthesis: 1, 1
- L-asparagine biosynthesis I: 1, 1
- D-malate degradation: 1, 1
- L-malate degradation II: 1, 1
- phytate degradation II: 1, 1
- L-phenylalanine degradation II (anaerobic): 1, 3
- L-phenylalanine degradation III: 1, 3
- L-phenylalanine degradation IV (mammalian, via side chain): 1, 3
- nitrate reduction I (denitrification): 1, 2
- nitrate reduction VII (denitrification): 1, 2
- D-erythronate degradation I: 1, 1
- D-threonate degradation: 1, 1
- hentriaconta-3,6,9,12,15,19,22,25,28-nonaene biosynthesis: 1, 2
- jasmonoyl-L-isoleucine inactivation: 1, 1
- thiosulfate disproportionation III (quinone): 1, 2
- roseoflavin biosynthesis: 1, 1
- oleandomycin activation/inactivation: 1, 4
- superpathway of tetrathionate reduction (Salmonella typhimurium): 1, 2
- superpathway of thiosulfate metabolism (Desulfovibrio sulfodismutans): 1, 2
- heme b biosynthesis IV (Gram-positive bacteria): 1, 1
- pyrimidine nucleobases salvage I: 1, 1
- teichuronic acid biosynthesis (B. subtilis 168): 1, 1
- UDP-alpha-D-glucuronate biosynthesis (from UDP-glucose): 1, 1
- colanic acid building blocks biosynthesis: 1, 1
- superpathway of UDP-glucose-derived O-antigen building blocks biosynthesis: 1, 1
- UDP-alpha-D-galactose biosynthesis: 1, 1
- mycolyl-arabinogalactan-peptidoglycan complex biosynthesis: 1, 1
- L-homomethionine biosynthesis: 1, 1
- dimethylsulfoniopropanoate biosynthesis III (algae): 1, 1
- atrazine degradation I (aerobic): 1, 1
- rosmarinic acid biosynthesis I: 1, 2
- 4-hydroxybenzoate biosynthesis I (eukaryotes): 1, 2
- (S)-reticuline biosynthesis I: 1, 2
- atromentin biosynthesis: 1, 2
- L-tyrosine degradation IV (to 4-methylphenol): 1, 2
- L-tyrosine degradation III: 1, 2
- 4-hydroxyphenylpyruvate biosynthesis: 1, 2
- L-tyrosine degradation I: 1, 2
- L-tyrosine degradation II: 1, 2
- rutin degradation: 1, 2
- sucrose degradation V (sucrose alpha-glucosidase): 1, 1
- L-ornithine degradation II (Stickland reaction): 1, 1
- L-arginine degradation VI (arginase 2 pathway): 1, 1
- trehalose biosynthesis I: 1, 1
- PRPP biosynthesis: 1, 1
- glycine biosynthesis IV: 1, 1
- L-threonine degradation III (to methylglyoxal): 1, 2
- L-threonine degradation V: 1, 2
- thiosulfate disproportionation IV (rhodanese): 1, 4
- fermentation to 2-methylbutanoate: 1, 2
- acyl-CoA hydrolysis: 1, 1
- thiamine diphosphate biosynthesis IV (eukaryotes): 1, 1
- thiamine diphosphate biosynthesis II (Bacillus): 1, 1
- 3-dimethylallyl-4-hydroxybenzoate biosynthesis: 1, 1
- L-phenylalanine biosynthesis III (cytosolic, plants): 1, 1
- glycogen biosynthesis III (from alpha-maltose 1-phosphate): 1, 1
- glycogen degradation II: 1, 1
- streptomycin biosynthesis: 1, 1
- starch degradation III: 1, 1
- starch degradation V: 1, 1
- dissimilatory sulfate reduction II (to thiosulfate): 1, 2
- assimilatory sulfate reduction II: 1, 2
- sulfite oxidation III: 1, 2
- nicotine degradation II (pyrrolidine pathway): 1, 1
- N-methylpyrrolidone degradation: 1, 2
- 4-aminobutanoate degradation IV: 1, 2
- superpathway of phospholipid biosynthesis II (plants): 1, 1
- phosphatidylethanolamine biosynthesis I: 1, 1
- pyruvate fermentation to acetate VI: 1, 4
- sulfolactate degradation II: 1, 3
- sulfoacetaldehyde degradation I: 1, 3
- sucrose biosynthesis III: 1, 1
- spermidine biosynthesis I: 1, 1
- spermine and spermidine degradation I: 1, 1
- Methanobacterium thermoautotrophicum biosynthetic metabolism: 1, 1
- CO2 fixation into oxaloacetate (anaplerotic): 1, 1
- superpathway of coenzyme A biosynthesis III (mammals): 1, 1
- phosphopantothenate biosynthesis II: 1, 1
- D-sorbitol degradation II: 1, 1
- L-sorbose degradation: 1, 1
- D-cycloserine biosynthesis: 1, 1
- seleno-amino acid biosynthesis (plants): 1, 1
- superpathway of ornithine degradation: 1, 1
- putrescine biosynthesis III: 1, 1
- sedoheptulose bisphosphate bypass: 1, 1
- zwittermicin A biosynthesis: 1, 1
- 2'-deoxymugineic acid phytosiderophore biosynthesis: 1, 1
- S-adenosyl-L-methionine biosynthesis: 1, 1
- ethylene biosynthesis I (plants): 1, 1
- L-methionine degradation I (to L-homocysteine): 1, 1
- aldoxime degradation: 1, 1
- CMP-N-acetylneuraminate biosynthesis I (eukaryotes): 1, 1
- N-acetylglucosamine degradation II: 1, 2
- S-methyl-5'-thioadenosine degradation I: 1, 1
- S-methyl-5'-thioadenosine degradation IV: 1, 1
- propanoyl CoA degradation I: 1, 1
- L-histidine degradation III: 1, 1
- beta-(1,4)-mannan degradation: 1, 1
- L-ascorbate biosynthesis I (L-galactose pathway): 1, 1
- beta-1,4-D-mannosyl-N-acetyl-D-glucosamine degradation: 1, 1
- D-mannose degradation: 1, 1
- mannitol degradation II: 1, 1
- mannitol degradation I: 1, 1
- L-arabinose degradation IV: 1, 2
- D-xylose degradation IV: 1, 2
- L-lysine degradation X: 1, 1
- L-lysine degradation I: 1, 1
- bisucaberin biosynthesis: 1, 1
- desferrioxamine E biosynthesis: 1, 1
- desferrioxamine B biosynthesis: 1, 1
- lupanine biosynthesis: 1, 1